A KEGG organism pathway
Organism: Salmonella enterica subsp. enterica serovar Javiana (Prokaryotes > Bacteria > Enterobacteria > Salmonella)
The steps and any description are KEGG's general ones. This genome's genes are matched to them by orthology.

[Reactions]
- L-Glutamate => L-Glutamyl 5-phosphate. ATP + L-Glutamate <=> ADP + L-Glutamyl 5-phosphate (R00239, EC 2.7.2.11). Catalysed by glutamate 5-kinase: CFSAN001992_09585.
- L-Glutamyl 5-phosphate => L-Glutamate 5-semialdehyde. L-Glutamate 5-semialdehyde + Orthophosphate + NADP+ <=> L-Glutamyl 5-phosphate + NADPH + H+ (R03313, EC 1.2.1.41). Catalysed by glutamate-5-semialdehyde dehydrogenase: proA (CFSAN001992_09580).

The pathway described above: Carbapenem biosynthesis - Salmonella enterica subsp. enterica serovar Javiana
KEGG pathway senj00332
Class: Metabolism > Biosynthesis of other secondary metabolites
